One subsystem of Gut microbiome atlas model msp_0308, a genome-scale metabolic model of [Clostridium] saccharolyticum 2 (metagenomic species pangenome msp_0308): 13 reactions.
The model file names no subsystems; reactions are grouped by the subsystem or pathway that their identifiers have in BiGG, VMH, KEGG or MetaCyc, so a group may be only a fragment of its pathway.

reaction | equation | compartment | EC | gene rule | PMID
L-Arogenate hydro-lyase (decarboxylating) | H+ + Pretyrosine → H2O + CO2 + L-Phenylalanine | cytosol | 4.2.1.51, 4.2.1.91 | - | -
Phosphoenolpyruvate:D-erythrose-4-phosphate | H2O + Phosphoenolpyruvate + D-Erythrose4-phosphate → Phosphate + H+ + DAHP | cytosol | 2.5.1.54, 4.1.2.15 | - | -
2-Dehydro-3-deoxy-D-arabino-heptonate 7-phosphate phosphate-lyase | DAHP → Phosphate + H+ + 5-Dehydroquinate | cytosol | 4.2.3.4, 4.6.1.3 | - | -
3-Dehydroquinate hydro-lyase | 5-Dehydroquinate → H2O + 3-Dehydroshikimate | cytosol | 4.2.1.10 | - | -
Shikimate:NADP+ 5-oxidoreductase | NADP + Shikimate ⇌ NADPH + H+ + 3-Dehydroshikimate | cytosol | 1.1.1.25, 1.1.1.282 | - | -
ATP:shikimate 3-phosphotransferase | ATP + Shikimate → ADP + 3-phosphoshikimate | cytosol | 2.7.1.71 | - | -
Phosphoenolpyruvate:3-phosphoshikimate | Phosphoenolpyruvate + 3-phosphoshikimate ⇌ Phosphate + H+ + 5-O--1-Carboxyvinyl-3-phosphoshikimate | cytosol | 2.5.1.19 | - | -
5-O-(1-Carboxyvinyl)-3-phosphoshikimate phosphate-lyase | 5-O--1-Carboxyvinyl-3-phosphoshikimate → Phosphate + H+ + Chorismate | cytosol | 4.2.3.5 | - | -
Chorismate pyruvate-lyase (amino-accepting) | NH3 + Chorismate → H2O + Pyruvate + H+ + Anthranilate | cytosol | 4.1.3.27 | - | -
Chorismate pyruvate-lyase (amino-accepting) | L-Glutamine + Chorismate → Pyruvate + L-Glutamate + H+ + Anthranilate | cytosol | 4.1.3.27 | - | -
Chorismate pyruvatemutase | Chorismate → Prephenate | cytosol | 5.4.99.5 | - | -
Prephenate hydro-lyase (decarboxylating) | H+ + Prephenate → H2O + CO2 + Phenylpyruvate | cytosol | 4.2.1.51, 4.2.1.91 | - | -
Prephenate:NAD+ oxidoreductase(decarboxylating) | NAD + Prephenate → NADH + CO2 + p-hydroxyphenylpyruvate | cytosol | 1.3.1.12, 1.3.1.43, 1.3.1.52 | - | -

Subsystem: Phenylalanine, tyrosine and tryptophan biosynthesis